EMBL GEMs Propionibacterium acidifaciens DSM 21887: Exchange and demand reactions
Organism: Propionibacterium acidifaciens DSM 21887
143 reactions.

Boundary reactions, extracellular space, both ways: D-Glucose; H2O; H+; 2-Phosphoglycolate; L-Leucine; 3 Hydroxyphenylacetic acid; L-alanine-D-glutamate-meso-2,6-diaminoheptanedioate; 4-Aminobenzoate; 4-Hydroxy-benzyl alcohol; L-Alanine; Chloride; L-alanine-D-glutamate-meso-2,6-diaminoheptanedioate-D-alanine; L-Arabinose; L Arabinitol; Acetoacetate; Acetaldehyde; Choline; Phosphate; Acetyl-cystine-bimane; Adenosine; Inosine; Ammonium; Adenine; 2-Oxoglutarate; L-Malate; D-Alanyl-D-alanine; L-Asparagine; D-Alanine; L-Glutamine; Glycine; L-Serine; L-Arginine; Maltose; Amylose (n=300 repeat units, alpha-1,4-glc); N-Acetyl-D-glucosamine(anhydrous)N-Acetylmuramic acid; D Arabinose; Fe3+; L-Ascorbate; L-Aspartate; L-Phenylalanine; Potassium; L-Proline; Beta-Alanine; Bimane; Butyrate (n-C4:0); Benzyl alcohol; Benzoate; Calcium; Citrate; Magnesium; Mn2+; Co2+; Zinc; Succinate; CO2; P-Cresol; L-Carnitine; Cytosine; Cu2+; O2; L-Glutamate; Cytidine; Diacetyl; Deoxyadenosine; Decanoate (n-C10:0); D-Lactate; Deoxyribose; D-Serine; D-Galacturonate; Ethanolamine; Formaldehyde; Fe2+; Enterochelin; Folate; D-Fructose; Fumarate; Sn-Glycero-3-phosphoethanolamine; D-Galactose; D-Galactonate; Galactitol; Reduced glutathione; D-Gluconate; D-Glucarate; D-Glucuronate; Glycerol 3-phosphate; D-Glyceraldehyde; Glycine betaine; Glycolate; Glycogen (n=1500 repeat units) (glc alpha 1,4/6 glc); Glycerol; Guanosine; Guanine; Hydrogen sulfide; Protoheme; L-Histidine; 4-Hydroxyphenylacetate; Hypoxanthine; L-Isoleucine; Myo-Inositol; Lactose; L-Lactate; Maltoheptaose; Two linked disacharide pentapeptide murein units (uncrosslinked, middle of chain); Two disacharide linked murein units, pentapeptide crosslinked tetrapeptide (A2pm->D-ala) (middle of chain); Two disacharide linked murein units, pentapeptide corsslinked tripeptide (A2pm->A2pm) (middle of chain); Three linked disacharide pentapeptide murein units (uncrosslinked, middle of chain); Three disacharide linked murein units (pentapeptide crosslinked tetrapeptide (A2pm->D-ala) tetrapeptide corsslinked tetrapeptide (A2pm->D-ala)) (middle of chain); Molybdate; Undecaprenyl-diphospho-N-acetylmuramoyl-(N-acetylglucosamine)-L-ala-D-glu-meso-2,6-diaminopimeloyl-D-ala-D-ala; Undecaprenyl diphosphate; Nitrous oxide; Nitrite; Nitrate; Nitric oxide; Uridine; Undecaprenyl diphosphate galactose-rhamnose-mannose-abequose-acetyl; Octanoate (n-C8:0); Phthiocerol dimycocerosate A (Mtb); Sulfate; L-Tryptophan; L-Tyrosine; L-Valine; Raffinose; Spermidine; Urea; D-Ribose; L-Rhamnose; Salmochelin-S4-Fe-III; Salmochelin-S4; D-Sorbitol; Shikimate; L-tartrate; Thiamin; Thymidine; Trimethylamine; Trimethylamine N-oxide; Trehalose; Trithionate; Xanthine; Xanthosine; D-Xylose.
Boundary reactions, cytosol, leaves the system: Molybdate; Siroheme.